AGORA2 Streptococcus sanguinis SK330: genome-scale metabolic model of Streptococcus sanguinis SK330 (version 2.01)
AGORA2 reconstructs the metabolism of human-associated microbes: drafts from KBase/ModelSEED refined with the DEMETER pipeline (Heinken et al. 2023, PMID 36658342).

The model has 1516 reactions, 1468 metabolites and 1044 genes. Metabolites by compartment: cytosol 1326, extracellular space 142.

Subsystems (reactions, genes):
- Glycerophospholipid metabolism: 197, 52
- Exchange/demand reaction: 154, 122
- Transport, extracellular: 142, 124
- Fatty acid synthesis: 116, 6
- Cell wall biosynthesis: 62, 40
- Nucleotide interconversion: 58, 45
- Glycolysis/gluconeogenesis: 33, 51
- Xenobiotics metabolism: 33, 28
- Vitamin B12 metabolism: 30, 26
- Folate metabolism: 29, 36
- Valine, leucine, and isoleucine metabolism: 26, 19
- Methionine and cysteine metabolism: 26, 35
- Pyruvate metabolism: 22, 39
- Pyrimidine synthesis: 22, 17
- Aminosugar metabolism: 21, 31
- Arginine and proline metabolism: 20, 24
- Peptide metabolism: 19, 4
- Starch and sucrose metabolism: 18, 15
- Histidine metabolism: 17, 24
- Pyrimidine catabolism: 17, 22
- Ubiquinone and other terpenoid-quinone biosynthesis: 16, 2
- Phenylalanine metabolism: 16, 23
- Pentose phosphate pathway: 16, 20
- Fructose and mannose metabolism: 16, 28
- Pentose and glucuronate interconversions: 15, 19
- Flavonoid, isoflavonoid, and polyphenol metabolism: 15, 16
- Tryptophan metabolism: 14, 19
- NAD metabolism: 14, 18
- Purine catabolism: 13, 16
- Galactose metabolism: 13, 22
- Glycine, serine, alanine, and threonine metabolism: 13, 18
- Reactions with no subsystem: 13, 13
- Purine synthesis: 11, 11
- Propanoate metabolism: 10, 22
- Lysine metabolism: 10, 11
- CoA synthesis: 10, 13
- Vitamin B6 metabolism: 9, 10
- Sphingolipid metabolism: 9, 10
- Alanine and aspartate metabolism: 9, 9
- Urea cycle: 8, 9
- Glutamate metabolism: 8, 10
- Tyrosine metabolism: 7, 19
- Heme synthesis: 7, 8
- Inositol phosphate metabolism: 7, 8
- Squalene and cholesterol synthesis: 7, 16
- Miscellaneous: 7, 12
- Beta-alanine metabolism: 6, 11
- Plant polysaccharide degradation: 6, 8
- Butanoate metabolism: 6, 8
- Sulfur metabolism: 6, 11
- Glutathione metabolism: 6, 6
- Vitamin B2 metabolism: 6, 12
- Terpenoid backbone biosynthesis: 6, 4
- Thiamine metabolism: 6, 12
- Citric acid cycle: 5, 6
- N-glycan degradation: 5, 8
- Cholesterol metabolism: 5, 5
- Glyoxylate and dicarboxylate metabolism: 5, 7
- O-glycan degradation: 5, 4
- Fatty acid oxidation: 4, 7
- Nucleotide salvage pathway: 4, 6
- Phenylpropanoid biosynthesis: 4, 2
- Drug metabolism: 4, 2
- Nucleotide sugar metabolism: 4, 9
- Vitamin A metabolism: 4, 8
- Unassigned: 4, 7
- Benzoate degradation: 3, 4
- Zeatin biosynthesis: 3, 3
- Aminobenzoate degradation: 3, 4
- Ascorbate and aldarate metabolism: 3, 5
- Tetrahydrobiopterin metabolism: 3, 2
- Lipopolysaccharide biosynthesis: 3, 5
- Steroid metabolism: 2, 3
- Atrazine degradation: 2, 4
- C5-branched dibasic acid metabolism: 2, 4
- Bile acid metabolism: 2, 4
- tRNA Charging: 2, 4
- Geraniol degradation: 2, 4
- Xylene degradation: 2, 1
- Histone phosphorylation: 2, 5
- Limonene and pinene degradation: 2, 2
- ROS detoxification: 2, 5
- Taurine and hypotaurine metabolism: 2, 4
- Others: 2, 7
- Carbon fixation pathways in prokaryotes: 1, 1
- Biotin metabolism: 1, 4
- Toluene degradation: 1, 1
- Nicotine degradation: 1, 1
- Heparan sulfate degradation: 1, 1
- Glycosphingolipid metabolism: 1, 4
- Arachidonic acid metabolism: 1, 1
- Biosynthesis of siderophore group nonribosomal peptides: 1, 2
- Primary amine metabolism: 1, 2
- Oxalate metabolism: 1, 1
- Cyanoamino acid metabolism: 1, 2
- Oxidative phosphorylation: 1, 2
- Lipoate metabolism: 1, 1
- Isoquinoline alkaloid biosynthesis: 1, 1
- Carbon fixation in photosynthetic organisms: 1, 1
- Selenoamino acid metabolism: 1, 2
- CoA catabolism: 1, 1
- Bile acid synthesis: 1, 5